tyellowstonii (SophiaSantos/DesignOptimizationMicrobialCommunities): Nitrogen metabolism
Organism: an organism or community that the file does not name
3 reactions.
The model file names no subsystems; reactions are grouped by the subsystem or pathway that their identifiers have in BiGG, VMH, KEGG or MetaCyc, so a group may be only a fragment of its pathway.

1. ATP + Carbamate <=> ADP + Carbamoyl phosphate
   ATP + Carbamate ⇌ ADP + Carbamoyl phosphate  (cytoplasmic)

2. Nitrate + 2 Ferrocytochrome c => H2O + Nitrite + 2 Ferricytochrome c
   Nitrate + 2 Ferrocytochrome c → 2 Ferricytochrome c + H2O + Nitrite  (cytoplasmic)

3. Carbamate <=> Ammonia + CO2
   Carbamate ⇌ Ammonia + CO2  (cytoplasmic)